One subsystem of AGORA2 Yersinia enterocolitica NFO, a genome-scale metabolic model of Yersinia enterocolitica NFO, version 2.01: 18 reactions and 22 genes.

reaction | equation | compartment | EC | gene rule | PMID
ATP:2-deoxy-5-hydroxymethylcytidine-5-diphosphate phosphotransferase | 2-Deoxy-5-hydroxymethylcytidine-5-diphosphate + ATP ⇌ 2-Deoxy-5-hydroxymethylcytidine-5-triphosphate + ADP | cytosol | - | WP_019081823.1 | -
Cytosine Deaminase | cytosine + Water + proton → Ammonium + uracil | cytosol | 3.5.4.1 | (WP_019081530.1 or NFO_RS17995) or WP_005162354.1 | -
Pyrimidine-Nucleoside Phosphorylase (Uracil) | hydrogenphosphate + Uridine ⇌ alpha-D-Ribose 1-phosphate + uracil | cytosol | 2.4.2.2, 2.4.2.3 | NFO_RS08280 or WP_019080151.1 | -
dCTP aminohydrolase (dUMP-forming) | dCTP + 2 Water → dUMP + Ammonium + Diphosphate | cytosol | - | WP_019081027.1 or NFO_RS14340 | -
5-Nucleotidase (dUMP) | dUMP + Water → Deoxyuridine + hydrogenphosphate | cytosol | 3.1.3.5, 3.1.3.89 | (NFO_RS15970 or NFO_RS15135) or NFO_RS10345 | -
Dihydropyrimidinase (5, 6-Dihydrouracil) | 5,6-dihydrouracil + Water → N-carbamoyl-beta-alaninate + proton | cytosol | 3.5.2.2 | NFO_RS05020 or NFO_RS03590 | -
DUTP Diphosphatase | dUTP + Water → dUMP + proton + Diphosphate | cytosol | 3.6.1.-, 3.6.1.23, 3.6.1.9 | (WP_005164750.1 or NFO_RS09485) or (WP_019079914.1 or NFO_RS01615 or WP_019079129.1) | -
5-Methylcytosine aminohydrolase | 5-Methylcytosine + Water + proton → Ammonium + Thymine | cytosol | 3.5.4.1 | (NFO_RS17995 or WP_019081530.1) or WP_005162354.1 | -
Thymidine Phosphorylase | hydrogenphosphate + Thymidine ⇌ 2-Deoxy-D-ribose 1-phosphate + Thymine | cytosol | 2.4.2.2, 2.4.2.4 | NFO_RS11290 or WP_032900925.1 | -
5, 6-Dihydrothymine:NAD+ Oxidoreductase | proton + Nicotinamide adenine dinucleotide - reduced + Thymine → 5,6-dihydrothymine + Nicotinamide adenine dinucleotide | cytosol | 1.3.1.1 | WP_019081280.1 | -
Dihydropyrimidinase (Dihydrothymine) | 5,6-dihydrothymine + Water → 3-Ureidoisobutyrate + proton | cytosol | 3.5.2.2 | NFO_RS03590 or NFO_RS05020 | -
5-Nucleotidase (UMP) | Water + UMP → hydrogenphosphate + Uridine | cytosol | 3.1.3.5 | NFO_RS15970 or NFO_RS15135 | -
5-Nucleotidase (dCMP) | dCMP + Water → Deoxycytidine + hydrogenphosphate | cytosol | 3.1.3.5, 3.1.3.89 | NFO_RS15135 or NFO_RS15970 | -
Deoxycytidine Deaminase | Deoxycytidine + Water + proton → Deoxyuridine + Ammonium | cytosol | 3.5.4.5 | (NFO_RS14340 or WP_019081027.1) or NFO_RS15880 | -
5-Nucleotidase (CMP) | CMP + Water → Cytidine + hydrogenphosphate | cytosol | 3.1.3.5, 3.1.3.91 | NFO_RS15135 or NFO_RS15970 | -
Cytidine Deaminase | Cytidine + Water + proton → Ammonium + Uridine | cytosol | 3.5.4.5 | (WP_019081027.1 or NFO_RS14340) or NFO_RS15880 | -
5-Nucleotidase (dTMP) | dTMP + Water → hydrogenphosphate + Thymidine | cytosol | 3.1.3.35, 3.1.3.5, 3.1.3.89 | NFO_RS15135 or NFO_RS15970 | -
5, 6-Dihydrouracil:NAD+ Oxidoreductase | 5,6-dihydrouracil + Nicotinamide adenine dinucleotide → proton + Nicotinamide adenine dinucleotide - reduced + uracil | cytosol | 1.3.1.1 | WP_019081280.1 | -

Genes: WP_019081823.1, WP_019081530.1, NFO_RS17995, WP_005162354.1, WP_019081027.1, NFO_RS14340, NFO_RS15880, NFO_RS05020, NFO_RS03590, WP_005164750.1, NFO_RS09485, WP_019079914.1, NFO_RS01615, WP_019079129.1, NFO_RS15970, NFO_RS15135, NFO_RS10345, NFO_RS08280, WP_019080151.1, NFO_RS11290, WP_032900925.1, WP_019081280.1

Subsystem: Pyrimidine catabolism